Biosynthesis of secondary metabolites - Vibrio tarriae (part 2 of 3)
KEGG pathway vti01110
Organism: Vibrio tarriae (Prokaryotes > Bacteria > other Gammaproteobacteria > Vibrio)
The steps and any description are KEGG's general ones. This genome's genes are matched to them by orthology.
Only part of this genome's gene assignments is listed here.

Lysine biosynthesis, DAP aminotransferase pathway, aspartate => lysine (module M00527, partly present):
5) 2,3,4,5-Tetrahydrodipicolinate <=> LL-2,6-Diaminoheptanedioate. Reaction R07613.
6) LL-2,6-Diaminoheptanedioate <=> meso-2,6-Diaminoheptanedioate (R02735, EC 5.1.1.7). Catalysed by diaminopimelate epimerase: CEQ48_19345.
7) meso-2,6-Diaminoheptanedioate <=> L-Lysine. meso-2,6-Diaminoheptanedioate <=> L-Lysine + CO2 (R00451, EC 4.1.1.20). Catalysed by diaminopimelate decarboxylase: lysA (CEQ48_19340).

C5 isoprenoid biosynthesis, non-mevalonate pathway (module M00096, partly present):
1) D-Glyceraldehyde 3-phosphate + Pyruvate <=> 1-Deoxy-D-xylulose 5-phosphate. Pyruvate + D-Glyceraldehyde 3-phosphate <=> 1-Deoxy-D-xylulose 5-phosphate + CO2 (R05636, EC 2.2.1.7). Catalysed by 1-deoxy-D-xylulose-5-phosphate synthase: CEQ48_14470.
2) 1-Deoxy-D-xylulose 5-phosphate <=> 2-C-Methyl-D-erythritol 4-phosphate. 2-C-Methyl-D-erythritol 4-phosphate + NADP+ <=> 1-Deoxy-D-xylulose 5-phosphate + NADPH + H+ (R05688, EC 1.1.1.267). Catalysed by 1-deoxy-D-xylulose-5-phosphate reductoisomerase: CEQ48_07695.
3) 2-C-Methyl-D-erythritol 4-phosphate <=> 4-(Cytidine 5'-diphospho)-2-C-methyl-D-erythritol. 2-C-Methyl-D-erythritol 4-phosphate + CTP <=> 4-(Cytidine 5'-diphospho)-2-C-methyl-D-erythritol + Diphosphate (R05633, EC 2.7.7.60). Catalysed by 2-C-methyl-D-erythritol 4-phosphate cytidylyltransferase: CEQ48_16225.
4) 4-(Cytidine 5'-diphospho)-2-C-methyl-D-erythritol <=> 2-Phospho-4-(cytidine 5'-diphospho)-2-C-methyl-D-erythritol. Reaction R05634.
5) 2-Phospho-4-(cytidine 5'-diphospho)-2-C-methyl-D-erythritol <=> 2-C-Methyl-D-erythritol 2,4-cyclodiphosphate. 2-Phospho-4-(cytidine 5'-diphospho)-2-C-methyl-D-erythritol <=> 2-C-Methyl-D-erythritol 2,4-cyclodiphosphate + CMP (R05637, EC 4.6.1.12). Catalysed by 2-C-methyl-D-erythritol 2,4-cyclodiphosphate synthase: CEQ48_16220.
6) 2-C-Methyl-D-erythritol 2,4-cyclodiphosphate <=> 1-Hydroxy-2-methyl-2-butenyl 4-diphosphate. 2-C-Methyl-D-erythritol 2,4-cyclodiphosphate + 2 Reduced ferredoxin <=> 1-Hydroxy-2-methyl-2-butenyl 4-diphosphate + H2O + 2 Oxidized ferredoxin (R08689, EC 1.17.7.1). Catalysed by (E)-4-hydroxy-3-methylbut-2-enyl-diphosphate synthase: CEQ48_15075. Alternatively: 1-Hydroxy-2-methyl-2-butenyl 4-diphosphate + H2O + Oxidized flavodoxin <=> 2-C-Methyl-D-erythritol 2,4-cyclodiphosphate + Reduced flavodoxin (R10859, EC 1.17.7.3). Catalysed by (E)-4-hydroxy-3-methylbut-2-enyl-diphosphate synthase: CEQ48_15075.
7) 1-Hydroxy-2-methyl-2-butenyl 4-diphosphate <=> Isopentenyl diphosphate. 1-Hydroxy-2-methyl-2-butenyl 4-diphosphate + 2 Reduced ferredoxin + 2 H+ <=> Isopentenyl diphosphate + 2 Oxidized ferredoxin + H2O (R05884, EC 1.17.7.4). Catalysed by 4-hydroxy-3-methylbut-2-en-1-yl diphosphate reductase: CEQ48_15440.
8) Isopentenyl diphosphate <=> Dimethylallyl diphosphate. Reaction R01123.

Photorespiration (module M00532, partly present):
1) D-Ribulose 1,5-bisphosphate <=> 2-Phosphoglycolate + 3-Phospho-D-glycerate. Reaction R03140.
2) 2-Phosphoglycolate <=> Glycolate. 2-Phosphoglycolate + H2O <=> Glycolate + Orthophosphate (R01334, EC 3.1.3.18). Catalysed by phosphoglycolate phosphatase: CEQ48_05895.
3) Glycolate + Oxygen <=> Glyoxylate + Hydrogen peroxide. Reaction R00475.
4) Hydrogen peroxide <=> Oxygen. 2 Hydrogen peroxide <=> Oxygen + 2 H2O (R00009, EC 1.11.1.6). Catalysed by catalase: CEQ48_11135.
5) From the product of step 3: Glyoxylate + L-Glutamate <=> 2-Oxoglutarate + Glycine. Glycine + 2-Oxoglutarate <=> Glyoxylate + L-Glutamate (R00372, EC 2.6.1.44). Catalysed by alanine-glyoxylate transaminase / serine-glyoxylate transaminase / serine-pyruvate transaminase: CEQ48_16990.
* Alternative to step 5: Glyoxylate => Glycine. L-Alanine + Glyoxylate <=> Pyruvate + Glycine (R00369, EC 2.6.1.44). Catalysed by alanine-glyoxylate transaminase / serine-glyoxylate transaminase / serine-pyruvate transaminase: CEQ48_16990.
6) Glycine <=> L-Serine. 5,10-Methylenetetrahydrofolate + Glycine + H2O <=> Tetrahydrofolate + L-Serine (R00945, EC 2.1.2.1). Catalysed by glycine hydroxymethyltransferase: glyA (CEQ48_01450), glyA (CEQ48_14185).
7) L-Serine + Glyoxylate <=> Hydroxypyruvate + Glycine (R00588, EC 2.6.1.45). Catalysed by alanine-glyoxylate transaminase / serine-glyoxylate transaminase / serine-pyruvate transaminase: CEQ48_16990.
8) Hydroxypyruvate <=> D-Glycerate. D-Glycerate + NAD+ <=> Hydroxypyruvate + NADH + H+ (R01388, EC 1.1.1.29). Catalysed by glycerate dehydrogenase: CEQ48_06485.
9) D-Glycerate <=> 3-Phospho-D-glycerate. Reaction R01514.
10) From the product of step 7: Glycine <=> Ammonia. Glycine + Tetrahydrofolate + NAD+ <=> 5,10-Methylenetetrahydrofolate + Ammonia + CO2 + NADH + H+ (R01221, EC 1.4.1.27). Catalysed by glycine cleavage system P protein (glycine dehydrogenase): gcvP (CEQ48_01460); dihydrolipoyl dehydrogenase: CEQ48_05825, lpdA (CEQ48_06975); glycine cleavage system T protein (aminomethyltransferase): gcvT (CEQ48_01435); glycine cleavage system H protein: gcvH (CEQ48_01455).

Siroheme biosynthesis, glutamyl-tRNA => siroheme (module M00846, partly present):
1) L-Glutamyl-tRNA(Glu) <=> (S)-4-Amino-5-oxopentanoate. Reaction R04109 (CEQ48_08115), as in step 2 of module M00121.
2) (S)-4-Amino-5-oxopentanoate <=> 5-Aminolevulinate. Reaction R02272 (hemL), as in step 3 of module M00121.
3) 5-Aminolevulinate <=> Porphobilinogen. Reaction R00036 (CEQ48_19250), as in step 4 of module M00121.
4) Porphobilinogen <=> Hydroxymethylbilane. Reaction R00084 (CEQ48_19315), as in step 5 of module M00121.
5) Hydroxymethylbilane <=> Uroporphyrinogen III. Reaction R03165 (CEQ48_19310), as in step 6 of module M00121.
6) Uroporphyrinogen III <=> Precorrin 2. 2 S-Adenosyl-L-methionine + Uroporphyrinogen III <=> 2 S-Adenosyl-L-homocysteine + Precorrin 2 (R03194, EC 2.1.1.107). Catalysed by uroporphyrin-III C-methyltransferase: cobA (CEQ48_06215); uroporphyrin-III C-methyltransferase: CEQ48_19305.
7) Precorrin 2 <=> Sirohydrochlorin. Precorrin 2 + NAD+ <=> Sirohydrochlorin + NADH + H+ (R03947, EC 1.3.1.76). Catalysed by precorrin-2 dehydrogenase: CEQ48_11935.
8) Sirohydrochlorin <=> Siroheme. Reaction R02864.

Pantothenate biosynthesis, valine/L-aspartate => pantothenate (module M00119, partly present):
1) L-Valine <=> 3-Methyl-2-oxobutanoic acid. Reaction R01214 (CEQ48_18795), as in step 5 of module M00019.
2) 3-Methyl-2-oxobutanoic acid <=> 2-Dehydropantoate. 5,10-Methylenetetrahydrofolate + 3-Methyl-2-oxobutanoic acid + H2O <=> Tetrahydrofolate + 2-Dehydropantoate (R01226, EC 2.1.2.11). Catalysed by 3-methyl-2-oxobutanoate hydroxymethyltransferase: panB (CEQ48_15890).
3) 2-Dehydropantoate <=> (R)-Pantoate. (R)-Pantoate + NADP+ <=> 2-Dehydropantoate + NADPH + H+ (R02472, EC 1.1.1.169). Catalysed by 2-dehydropantoate 2-reductase: CEQ48_07450.
4) New starting compound: L-Aspartate <=> beta-Alanine. L-Aspartate <=> beta-Alanine + CO2 (R00489, EC 4.1.1.11). Catalysed by aspartate 1-decarboxylase: CEQ48_13015.
5) (R)-Pantoate + beta-Alanine <=> Pantothenate. ATP + (R)-Pantoate + beta-Alanine <=> AMP + Diphosphate + Pantothenate (R02473, EC 6.3.2.1). Catalysed by pantoate--beta-alanine ligase: CEQ48_15895.

Ornithine-ammonia cycle (module M00978, partly present):
1) Ammonia <=> L-Glutamine. ATP + L-Glutamate + Ammonia <=> ADP + Orthophosphate + L-Glutamine (R00253, EC 6.3.1.2). Catalysed by glutamine synthetase: glnA (CEQ48_19600).
2) L-Glutamine <=> Carbamoyl phosphate. 2 ATP + L-Glutamine + HCO3- + H2O <=> 2 ADP + Orthophosphate + L-Glutamate + Carbamoyl phosphate (R00575, EC 6.3.5.5). Catalysed by carbamoyl-phosphate synthase large subunit: carB (CEQ48_07085); carbamoyl-phosphate synthase small subunit: CEQ48_07080.
3) Carbamoyl phosphate <=> L-Citrulline. Carbamoyl phosphate + L-Ornithine <=> Orthophosphate + L-Citrulline (R01398, EC 2.1.3.3). Catalysed by ornithine carbamoyltransferase: argF (CEQ48_06460).
4) L-Citrulline <=> N-(L-Arginino)succinate. ATP + L-Citrulline + L-Aspartate <=> AMP + Diphosphate + N-(L-Arginino)succinate (R01954, EC 6.3.4.5). Catalysed by argininosuccinate synthase: CEQ48_05805.
5) N-(L-Arginino)succinate <=> L-Arginine. N-(L-Arginino)succinate <=> Fumarate + L-Arginine (R01086, EC 4.3.2.1). Catalysed by argininosuccinate lyase: argH (CEQ48_05815).
6) L-Arginine <=> CO2 + Ammonia. Reaction R13308.

Trehalose biosynthesis, D-glucose-1P => trehalose (module M00565, partly present):
1) D-Glucose 1-phosphate <=> ADP-glucose. ATP + D-Glucose 1-phosphate <=> Diphosphate + ADP-glucose (R00948, EC 2.7.7.27). Catalysed by glucose-1-phosphate adenylyltransferase: glgC (CEQ48_04895), glgC (CEQ48_10410).
2) ADP-glucose <=> Amylose. ADP-glucose + Amylose <=> ADP + Amylose (R02421, EC 2.4.1.21). Catalysed by starch synthase: CEQ48_10415.
3) Amylose <=> Starch (R02110, EC 2.4.1.18). Catalysed by 1,4-alpha-glucan branching enzyme: CEQ48_02780.
4) Starch <=> Maltodextrin. Starch + n H2O <=> (n+1) Maltodextrin (R11261, EC 3.2.1.68). Catalysed by isoamylase: glgX (CEQ48_02325).
5) Maltodextrin <=> 1-alpha-D-[(1->4)-alpha-D-Glucosyl](n-1)-alpha-D-glucopyranoside. Reaction R01824.
6) 1-alpha-D-[(1->4)-alpha-D-Glucosyl](n-1)-alpha-D-glucopyranoside <=> alpha,alpha-Trehalose. Reaction R11256.

Phenylalanine biosynthesis, chorismate => phenylpyruvate => phenylalanine (module M00024, partly present):
1) Chorismate <=> Prephenate (R01715, EC 5.4.99.5). Catalysed by chorismate mutase / prephenate dehydratase: CEQ48_15350; chorismate mutase / prephenate dehydrogenase: tyrA (CEQ48_15390).
2) Prephenate <=> Phenylpyruvate. Prephenate <=> Phenylpyruvate + H2O + CO2 (R01373, EC 4.2.1.51). Catalysed by chorismate mutase / prephenate dehydratase: CEQ48_15350.
3) Phenylpyruvate <=> L-Phenylalanine. L-Phenylalanine + 2-Oxoglutarate <=> Phenylpyruvate + L-Glutamate (R00694, EC 2.6.1.1, 2.6.1.9). Catalysed by aspartate aminotransferase: CEQ48_05205; histidinol-phosphate aminotransferase: CEQ48_13090.

C10-C20 isoprenoid biosynthesis, bacteria (module M00364, partly present):
1) Dimethylallyl diphosphate + Isopentenyl diphosphate <=> Geranyl diphosphate. Dimethylallyl diphosphate + Isopentenyl diphosphate <=> Diphosphate + Geranyl diphosphate (R01658, EC 2.5.1.1). Catalysed by farnesyl diphosphate synthase: CEQ48_14465.
2) Geranyl diphosphate + Isopentenyl diphosphate <=> trans,trans-Farnesyl diphosphate. Geranyl diphosphate + Isopentenyl diphosphate <=> Diphosphate + trans,trans-Farnesyl diphosphate (R02003, EC 2.5.1.10). Catalysed by farnesyl diphosphate synthase: CEQ48_14465.
3) trans,trans-Farnesyl diphosphate + Isopentenyl diphosphate <=> Geranylgeranyl diphosphate. Reaction R02061.

dTDP-L-Rha biosynthesis, Glc-1P => dTDP-L-Rha (module M00793, partly present):
1) D-Glucose 1-phosphate <=> dTDP-glucose. dTTP + D-Glucose 1-phosphate <=> Diphosphate + dTDP-glucose (R02328, EC 2.7.7.24). Catalysed by glucose-1-phosphate thymidylyltransferase: rfbA (CEQ48_17910).
2) dTDP-glucose <=> dTDP-4-oxo-6-deoxy-D-glucose. dTDP-glucose <=> dTDP-4-oxo-6-deoxy-D-glucose + H2O (R06513, EC 4.2.1.46). Catalysed by dTDP-glucose 4,6-dehydratase: CEQ48_17915.
3) dTDP-4-oxo-6-deoxy-D-glucose <=> dTDP-4-dehydro-beta-L-rhamnose. Reaction R06514.
4) dTDP-4-dehydro-beta-L-rhamnose <=> dTDP-L-rhamnose. Reaction R02777.

Further reactions:
* 3-Oxo-OPC8-CoA <=> OPC6-CoA. OPC6-CoA + Acetyl-CoA <=> CoA + 3-Oxo-OPC8-CoA (R07891, EC 2.3.1.16). Catalysed by acetyl-CoA acyltransferase: fadI (CEQ48_13680), fadA (CEQ48_18570).
* 3-Oxo-OPC6-CoA <=> OPC4-CoA. OPC4-CoA + Acetyl-CoA <=> CoA + 3-Oxo-OPC6-CoA (R07895, EC 2.3.1.16). Catalysed by acetyl-CoA acyltransferase: fadI, fadA.
* 3-Oxo-OPC4-CoA <=> (+)-7-Isojasmonic acid CoA. (+)-7-Isojasmonic acid CoA + Acetyl-CoA <=> CoA + 3-Oxo-OPC4-CoA (R07899, EC 2.3.1.16). Catalysed by acetyl-CoA acyltransferase: fadI, fadA.
* Acetyl-CoA <=> Acetoacetyl-CoA. 2 Acetyl-CoA <=> CoA + Acetoacetyl-CoA (R00238, EC 2.3.1.16, 2.3.1.9). Catalysed by acetyl-CoA C-acetyltransferase: CEQ48_04960; acetyl-CoA acyltransferase: fadI, fadA.
* (S)-3-Hydroxy-3-methylglutaryl-CoA <=> (R)-Mevalonate. (R)-Mevalonate + CoA + 2 NADP+ <=> (S)-3-Hydroxy-3-methylglutaryl-CoA + 2 NADPH + 2 H+ (R02082, EC 1.1.1.34). Catalysed by hydroxymethylglutaryl-CoA reductase (NADPH): CEQ48_04780.
* trans-Anhydromevalonate 5-phosphate <=> Isopentenyl phosphate. trans-Anhydromevalonate 5-phosphate <=> Isopentenyl phosphate + CO2 (R12895, EC 4.1.1.126). Catalysed by flavin prenyltransferase: CEQ48_06310.
* D-Mannose 6-phosphate <=> D-Mannose 1-phosphate (R01818, EC 5.4.2.8). Catalysed by phosphomannomutase: CEQ48_03285.
* Anthraniloyl-CoA <=> 2-Methylquinolin-4-ol. Anthraniloyl-CoA + 2 Malonyl-CoA <=> 2-Methylquinolin-4-ol + 3 CO2 + 3 CoA (R12049, EC 2.3.1.-). Catalysed by acyl carrier protein: CEQ48_08870.
* Indoleglycerol phosphate <=> Indole. Indoleglycerol phosphate <=> Indole + D-Glyceraldehyde 3-phosphate (R02340, EC 4.2.1.20). Catalysed by tryptophan synthase alpha chain: CEQ48_12920; tryptophan synthase beta chain: trpB.
* L-Methionine <=> S-Adenosyl-L-methionine. Orthophosphate + Diphosphate + S-Adenosyl-L-methionine <=> ATP + L-Methionine + H2O (R00177, EC 2.5.1.6). Catalysed by S-adenosylmethionine synthetase: metK (CEQ48_16450).
* L-Arogenate <=> L-Phenylalanine. L-Arogenate <=> L-Phenylalanine + H2O + CO2 (R00691, EC 4.2.1.51). Catalysed by chorismate mutase / prephenate dehydratase: CEQ48_15350.
* L-Lysine <=> Cadaverine. L-Lysine <=> Cadaverine + CO2 (R00462, EC 4.1.1.18). Catalysed by lysine decarboxylase: CEQ48_17635.
* L-Glutamate + L-Cysteine => gamma-L-Glutamyl-L-cysteine. ATP + L-Glutamate + L-Cysteine <=> ADP + Orthophosphate + gamma-L-Glutamyl-L-cysteine (R00894, EC 6.3.2.2). Catalysed by glutamate---cysteine ligase: CEQ48_16055.
* trans,trans-Farnesyl diphosphate <=> di-trans,poly-cis-Undecaprenyl diphosphate. trans,trans-Farnesyl diphosphate + 8 Isopentenyl diphosphate <=> di-trans,poly-cis-Undecaprenyl diphosphate + 8 Diphosphate (R06447, EC 2.5.1.31). Catalysed by undecaprenyl diphosphate synthase: CEQ48_07685.
* trans,trans-Farnesyl diphosphate <=> all-trans-Octaprenyl diphosphate. trans,trans-Farnesyl diphosphate + 5 Isopentenyl diphosphate <=> all-trans-Octaprenyl diphosphate + 5 Diphosphate (R09248, EC 2.5.1.90). Catalysed by octaprenyl-diphosphate synthase: CEQ48_16695.
* Acyl-carrier protein + Malonyl-CoA <=> Malonyl-[acyl-carrier protein]. Malonyl-CoA + Acyl-carrier protein <=> CoA + Malonyl-[acyl-carrier protein] (R01626, EC 2.3.1.39). Catalysed by [acyl-carrier-protein] S-malonyltransferase: fabD (CEQ48_08860).
* Acetyl-CoA <=> Malonyl-CoA. ATP + Acetyl-CoA + HCO3- <=> ADP + Orthophosphate + Malonyl-CoA (R00742, EC 6.4.1.2). Catalysed by acetyl-CoA carboxylase, biotin carboxylase subunit: accC (CEQ48_17590); acetyl-CoA carboxylase carboxyl transferase subunit alpha: accA (CEQ48_07745); acetyl-CoA carboxylase carboxyl transferase subunit beta: CEQ48_13910; acetyl-CoA carboxylase biotin carboxyl carrier protein: accB (CEQ48_17585).
* Acetate <=> Acetyl-CoA. ATP + Acetate + CoA <=> AMP + Diphosphate + Acetyl-CoA (R00235, EC 6.2.1.1). Catalysed by acetyl-CoA synthetase: acs (CEQ48_17575).
* Propanoyl-CoA + Acetyl-CoA <=> 2-Methylacetoacetyl-CoA. Propanoyl-CoA + Acetyl-CoA <=> CoA + 2-Methylacetoacetyl-CoA (R00927, EC 2.3.1.16). Catalysed by acetyl-CoA acyltransferase: fadI, fadA.
* Acetaldehyde <=> Acetate. Acetaldehyde + NADP+ + H2O <=> Acetate + NADPH + H+ (R00711, EC 1.2.1.-). Catalysed by aldehyde dehydrogenase: CEQ48_09875.
* Malonyl-CoA <=> Dodecanoyl-[acyl-carrier protein]. Malonyl-CoA + Acetyl-CoA <=> Dodecanoyl-[acyl-carrier protein] (R11671). Catalysed by 3-oxoacyl-[acyl-carrier protein] reductase: CEQ48_04345, fabG (CEQ48_08865); [acyl-carrier-protein] S-malonyltransferase: fabD.
* L-Aspartate <=> Oxaloacetate. L-Aspartate + 2-Oxoglutarate <=> Oxaloacetate + L-Glutamate (R00355, EC 2.6.1.1). Catalysed by aspartate aminotransferase: CEQ48_05205.
* Oxaloacetate <=> Phosphoenolpyruvate. ATP + Oxaloacetate <=> ADP + Phosphoenolpyruvate + CO2 (R00341, EC 4.1.1.49). Catalysed by phosphoenolpyruvate carboxykinase (ATP): pckA (CEQ48_19640).
* Pyruvate <=> Phosphoenolpyruvate. ATP + Pyruvate <=> ADP + Phosphoenolpyruvate (R00200, EC 2.7.1.40). Catalysed by pyruvate kinase: pyk (CEQ48_04855), pyk (CEQ48_08930), CEQ48_16390.
* Pyruvate <=> Acetyl-CoA. Pyruvate + CoA + NAD+ <=> Acetyl-CoA + CO2 + NADH + H+ (R00209, EC 1.2.1.104). Catalysed by pyruvate dehydrogenase E1 component: aceE (CEQ48_06965); dihydrolipoyl dehydrogenase: CEQ48_05825, lpdA; pyruvate dehydrogenase E2 component (dihydrolipoyllysine-residue acetyltransferase): aceF (CEQ48_06970).
* 4-Coumarate <=> 4-Hydroxystyrene. 4-Coumarate <=> 4-Hydroxystyrene + CO2 (R02952, EC 4.1.1.102). Catalysed by flavin prenyltransferase: CEQ48_06310.
* Sinapyl alcohol <=> Syringyl lignin (R03919, EC 1.11.1.21). Catalysed by catalase-peroxidase: katG (CEQ48_11215).
* L-Tyrosine <=> 3-(4-Hydroxyphenyl)pyruvate. L-Tyrosine + 2-Oxoglutarate <=> 3-(4-Hydroxyphenyl)pyruvate + L-Glutamate (R00734, EC 2.6.1.1, 2.6.1.9). Catalysed by aspartate aminotransferase: CEQ48_05205; histidinol-phosphate aminotransferase: CEQ48_13090.
* Coniferyl alcohol <=> Guaiacyl lignin (R02596, EC 1.11.1.21). Catalysed by catalase-peroxidase: katG.
* 4-Coumaryl alcohol <=> p-Hydroxyphenyl lignin (R04007, EC 1.11.1.21). Catalysed by catalase-peroxidase: katG.
* Dimethylallyl diphosphate <=> tRNA containing 6-isopentenyladenosine. Dimethylallyl diphosphate + tRNA adenine <=> Diphosphate + tRNA containing 6-isopentenyladenosine (R01122, EC 2.5.1.75). Catalysed by tRNA dimethylallyltransferase: CEQ48_17260.
* Dimethylallyl diphosphate <=> 1-Hydroxy-2-methyl-2-butenyl 4-diphosphate. Dimethylallyl diphosphate + 2 Oxidized ferredoxin + H2O <=> 1-Hydroxy-2-methyl-2-butenyl 4-diphosphate + 2 Reduced ferredoxin + 2 H+ (R08210, EC 1.17.7.4). Catalysed by 4-hydroxy-3-methylbut-2-en-1-yl diphosphate reductase: CEQ48_15440.
* Menaquinone <=> Menaquinol. Menaquinone + H+ + NADH <=> Menaquinol + NAD+ (R02964, EC 1.6.5.2). Catalysed by NAD(P)H dehydrogenase (quinone): wrbA (CEQ48_03230), CEQ48_08170.
* Phylloquinol <=> Phylloquinone. Phylloquinone + NADH + H+ <=> Phylloquinol + NAD+ (R03816, EC 1.6.5.2). Catalysed by NAD(P)H dehydrogenase (quinone): wrbA, CEQ48_08170.
* L-Valine <=> 3-Methyl-2-oxobutanoic acid. L-Valine + Pyruvate <=> 3-Methyl-2-oxobutanoic acid + L-Alanine (R01215, EC 2.6.1.66). Catalysed by valine--pyruvate aminotransferase: CEQ48_18740; alanine-synthesizing transaminase: CEQ48_09095.
* 2-Oxoglutarate <=> Succinyl-CoA. 2-Oxoglutarate + CoA + NAD+ <=> Succinyl-CoA + CO2 + NADH + H+ (R08549, EC 1.2.1.105). Catalysed by 2-oxoglutarate dehydrogenase E1 component: sucA (CEQ48_08530); dihydrolipoyl dehydrogenase: CEQ48_05825, lpdA; 2-oxoglutarate dehydrogenase E2 component (dihydrolipoamide succinyltransferase): CEQ48_08535.
* L-Glutamate <=> 2-Oxoglutarate. 2 L-Glutamate + NADP+ <=> L-Glutamine + 2-Oxoglutarate + NADPH + H+ (R00114, EC 1.4.1.13). Catalysed by glutamate synthase (NADPH) large chain: CEQ48_07145, CEQ48_07155; glutamate synthase (NADPH) small chain: CEQ48_07140, gltD (CEQ48_07150).
* L-Glutamate <=> L-Glutamyl 5-phosphate. ATP + L-Glutamate <=> ADP + L-Glutamyl 5-phosphate (R00239, EC 2.7.2.11). Catalysed by glutamate 5-kinase: CEQ48_07600.
* L-Glutamate <=> N-Acetyl-L-glutamate. Acetyl-CoA + L-Glutamate <=> CoA + N-Acetyl-L-glutamate (R00259, EC 2.3.1.1). Catalysed by amino-acid N-acetyltransferase: argA (CEQ48_07415); N-acetylglutamate synthase: CEQ48_00840.
* N-Acetyl-L-glutamate <=> N-Acetyl-L-glutamate 5-phosphate. ATP + N-Acetyl-L-glutamate <=> ADP + N-Acetyl-L-glutamate 5-phosphate (R02649, EC 2.7.2.8). Catalysed by acetylglutamate kinase: argB (CEQ48_05800).
* L-Glutamate + L-Aspartate 4-semialdehyde <=> 2-Oxoglutarate + L-2,4-Diaminobutanoate (R06977, EC 2.6.1.76). Catalysed by diaminobutyrate-2-oxoglutarate transaminase: CEQ48_10945.
* Uroporphyrinogen I <=> Coproporphyrinogen I. Uroporphyrinogen I <=> Coproporphyrinogen I + 4 CO2 (R04972, EC 4.1.1.37). Catalysed by uroporphyrinogen decarboxylase: CEQ48_17375.
* Heme <=> Biliverdin-IX-delta. Heme + 3 Reduced acceptor + 3 Oxygen <=> Biliverdin-IX-delta + CO + Fe2+ + 3 Acceptor + 3 H2O (R11816, EC 1.14.99.58). Catalysed by heme oxygenase (biliverdin-IX-beta and delta-forming): hutZ (CEQ48_03640).
* 3-Phospho-D-glycerate <=> 3-Phospho-D-glyceroyl phosphate. ATP + 3-Phospho-D-glycerate <=> ADP + 3-Phospho-D-glyceroyl phosphate (R01512, EC 2.7.2.3). Catalysed by phosphoglycerate kinase: pgk (CEQ48_16425).
* 3-Phospho-D-glycerate <=> 3-Phosphonooxypyruvate. 3-Phospho-D-glycerate + NAD+ <=> 3-Phosphonooxypyruvate + NADH + H+ (R01513, EC 1.1.1.95). Catalysed by D-3-phosphoglycerate dehydrogenase / 2-oxoglutarate reductase: CEQ48_00315, CEQ48_06635.
* L-Serine <=> Pyruvate. L-Serine <=> Pyruvate + Ammonia (R00220, EC 4.3.1.17, 4.3.1.19). Catalysed by L-serine dehydratase: CEQ48_05020, CEQ48_12225; threonine dehydratase: ilvA (CEQ48_18785).
* L-Serine <=> O-Phospho-L-serine. O-Phospho-L-serine + H2O <=> L-Serine + Orthophosphate (R00582, EC 3.1.3.3). Catalysed by phosphoserine phosphatase: serB (CEQ48_07290).
* O-Phospho-L-serine <=> 3-Phosphonooxypyruvate. O-Phospho-L-serine + 2-Oxoglutarate <=> 3-Phosphonooxypyruvate + L-Glutamate (R04173, EC 2.6.1.52). Catalysed by phosphoserine aminotransferase: CEQ48_12970.
* L-Cystathionine <=> L-Homocysteine. L-Cystathionine + H2O <=> L-Homocysteine + Ammonia + Pyruvate (R01286, EC 4.4.1.13). Catalysed by cysteine-S-conjugate beta-lyase: CEQ48_10710.
* L-Homocysteine <=> L-Methionine. 5-Methyltetrahydrofolate + L-Homocysteine <=> Tetrahydrofolate + L-Methionine (R00946, EC 2.1.1.13). Catalysed by 5-methyltetrahydrofolate--homocysteine methyltransferase: CEQ48_17000.
* 2-(2'-Methylthio)ethylmalic acid <=> 3-(2'-Methylthio)ethylmalic acid (R08620, EC 4.2.1.170). Catalysed by 3-isopropylmalate/(R)-2-methylmalate dehydratase large subunit: leuC.
* 2-Oxo-5-methylthiopentanoic acid <=> Homomethionine. 2-Oxo-5-methylthiopentanoic acid + L-Amino acid <=> Homomethionine + 2-Oxo acid (R08622, EC 2.6.1.-). Catalysed by branched-chain amino acid aminotransferase: CEQ48_18795.
* L-Homocysteine <=> L-Methionine. 5-Methyltetrahydropteroyltri-L-glutamate + L-Homocysteine <=> Tetrahydropteroyltri-L-glutamate + L-Methionine (R04405, EC 2.1.1.14). Catalysed by 5-methyltetrahydropteroyltriglutamate--homocysteine methyltransferase: metE (CEQ48_10530).
* D-Glycerate <=> 2-Phospho-D-glycerate. D-Glycerate + ATP <=> 2-Phospho-D-glycerate + ADP (R08572, EC 2.7.1.165). Catalysed by glycerate 2-kinase: CEQ48_03665, CEQ48_14940.
* 2-Phospho-D-glycerate <=> Phosphoenolpyruvate. 2-Phospho-D-glycerate <=> Phosphoenolpyruvate + H2O (R00658, EC 4.2.1.11). Catalysed by enolase 1/2/3: CEQ48_06800.
* 2-Phospho-D-glycerate <=> 3-Phospho-D-glycerate (R01518, EC 5.4.2.12). Catalysed by 2,3-bisphosphoglycerate-independent phosphoglycerate mutase: CEQ48_17355.
* Ammonia <=> L-Glutamine. L-Glutamine + H2O <=> L-Glutamate + Ammonia (R00256, EC 3.5.1.2, 6.3.5.5). Catalysed by glutaminase: CEQ48_16545; carbamoyl-phosphate synthase large subunit: carB; carbamoyl-phosphate synthase small subunit: CEQ48_07080.
* L-Proline <=> (S)-1-Pyrroline-5-carboxylate. L-Proline + NAD+ <=> (S)-1-Pyrroline-5-carboxylate + NADH + H+ (R01248, EC 1.5.1.2). Catalysed by pyrroline-5-carboxylate reductase: CEQ48_16515.
* L-Proline <=> (S)-1-Pyrroline-5-carboxylate. L-Proline + NADP+ <=> (S)-1-Pyrroline-5-carboxylate + NADPH + H+ (R01251, EC 1.5.1.2). Catalysed by pyrroline-5-carboxylate reductase: CEQ48_16515.
* L-Proline <=> (S)-1-Pyrroline-5-carboxylate. L-Proline + Quinone <=> (S)-1-Pyrroline-5-carboxylate + Hydroquinone (R01253, EC 1.5.5.2). Catalysed by RHH-type transcriptional regulator, proline utilization regulon repressor / proline dehydrogenase / delta 1-pyrroline-5-carboxylate dehydrogenase: CEQ48_03090.
* ATP + Glycerol <=> ADP + sn-Glycerol 3-phosphate (R00847, EC 2.7.1.30). Catalysed by glycerol kinase: glpK (CEQ48_04690).
